# Styrene degradation - Thermotoga petrophila RKU-1
KEGG pathway tpt00643
Organism: Thermotoga petrophila RKU-1 (Prokaryotes > Bacteria > Thermotogota > Thermotoga)
Projected from a reference pathway through KEGG orthologs, so not all of it need apply to this organism.
Class: Metabolism > Xenobiotics biodegradation and metabolism

[Reactions]
* Acrylamide => Acrylic acid. Acrylic acid + Ammonia <=> Acrylamide + H2O (R05551, EC 3.5.1.4). Catalysed by amidase: Tpet_0805.
* 2-Phenylacetamide => Phenylacetic acid. 2-Phenylacetamide + H2O <=> Phenylacetic acid + Ammonia (R02540, EC 3.5.1.4). Catalysed by amidase: Tpet_0805.
